One subsystem of Path2Models BMID000000142609, a genome-scale metabolic model of Staphylococcus aureus subsp. aureus 71193: 2 reactions and 1 gene.
The model assigns no subsystems; reactions are grouped by the KEGG pathway of their KEGG reaction, so a group may be only a fragment of its pathway. Arrows are two-way because the pipeline did not curate directions.

reaction | equation | compartment | EC | gene rule | PMID
Glycocholate amidohydrolase | glycocholate + H2O <-> glycine + cholate | intracellular | 3.5.1.24 | ST398NM01_0290 | -
Taurocholate amidohydrolase | H2O + Taurocholate <-> taurine + cholate | intracellular | 3.5.1.24 | ST398NM01_0290 | -

Subsystem: Primary bile acid biosynthesis